Cardiolipin Biosynthesis CL(16:0/16:0/22:5(7Z,10Z,13Z,16Z,19Z)/18:2(9Z,12Z)) (SMP0077237, PW078253)

Organism: Bos taurus
Category: Metabolite Pathway / Metabolic
Propagated by homology from SMP0027039

Summary
Cardiolipin (CL) is an important component of the inner mitochondrial membrane where it constitutes about 20% of the total lipid composition. It is essential for the optimal function of numerous enzymes that are involved in mitochondrial energy metabolism. (Wikipedia) Cardiolipin biosynthesis occurs mainly in the mitochondria, but there also exists an alternative synthesis route for CDP-diacylglycerol that takes place in the endoplasmic reticulum. This second route may supplement this pathway. All membrane-localized enzymes are coloured dark green in the image. First, dihydroxyacetone phosphate (or glycerone phosphate) from glycolysis is used by the cytosolic enzyme glycerol-3-phosphate dehydrogenase [NAD(+)] to synthesize sn-glycerol 3-phosphate. Second, the mitochondrial outer membrane enzyme glycerol-3-phosphate acyltransferase esterifies an acyl-group to the sn-1 position of sn-glycerol 3-phosphate to form 1-acyl-sn-glycerol 3-phosphate (lysophosphatidic acid or LPA). Third, the enzyme 1-acyl-sn-glycerol-3-phosphate acyltransferase converts LPA into phosphatidic acid (PA or 1,2-diacyl-sn-glycerol 3-phosphate) by esterifying an acyl-group to the sn-2 position of the glycerol backbone. PA is then transferred to the inner mitochondrial membrane to continue cardiolipin synthesis. Fourth, magnesium-dependent phosphatidate cytidylyltransferase catalyzes the conversion of PA into CDP-diacylglycerol. Fifth, CDP-diacylglycerol--glycerol-3-phosphate 3-phosphatidyltransferase synthesizes phosphatidylglycerophosphate (PGP). Sixth, phosphatidylglycerophosphatase and protein-tyrosine phosphatase dephosphorylates PGP to form phosphatidylglycerol (PG). Last, cardiolipin synthase catalyzes the synthesis of cardiolipin by transferring a phosphatidyl group from a second CDP-diacylglycerol to PG. It requires a divalent metal cation cofactor.

Reactions
1. NADH + Dihydroxyacetone phosphate + Hydrogen Ion => NAD + Glycerol 3-phosphate; enzyme: Glycerol-3-phosphate dehydrogenase [NAD(+)], cytoplasmic (GPD1)
2. Palmityl-CoA + Glycerol 3-phosphate => Coenzyme A + LPA(16:0/0:0); enzyme: Dihydroxyacetone phosphate acyltransferase (GNPAT)
3. Palmityl-CoA + LPA(16:0/0:0) => Coenzyme A + PA(16:0/16:0); enzyme: 1-acyl-sn-glycerol-3-phosphate acyltransferase delta (AGPAT4)
4. Transport: PA(16:0/16:0) [Mitochondrial Outer Membrane] => PA(16:0/16:0) [Mitochondrial Inner Membrane]
5. Cytidine triphosphate + PA(16:0/16:0) => Pyrophosphate + CDP-DG(16:0/16:0); enzyme: Phosphatidate cytidylyltransferase 2 (CDS2); EC 2.7.7.41
6. Glycerol 3-phosphate + CDP-DG(16:0/16:0) => Cytidine monophosphate + PGP(16:0/16:0); enzyme: CDP-diacylglycerol--glycerol-3-phosphate 3-phosphatidyltransferase, mitochondrial (PGS1); EC 2.7.8.5
7. Water + PGP(16:0/16:0) => PG(16:0/16:0) + Phosphate; enzyme: Protein tyrosine phosphatase, mitochondrial 1 (PTPMT1)
8. CDP-DG(22:5(7Z,10Z,13Z,16Z,19Z)/18:2(9Z,12Z)) + PG(16:0/16:0) => Cytidine monophosphate + CL(16:0/16:0/22:5(7Z,10Z,13Z,16Z,19Z)/18:2(9Z,12Z)); enzyme: CRLS1 protein (CRLS1)

Linked pathways
Glycolysis via Dihydroxyacetone phosphate

Proteins
Glycerol-3-phosphate dehydrogenase [NAD(+)], cytoplasmic (GPD1, Q5EA88); Phosphatidate cytidylyltransferase 2 (CDS2, A0JNC1); Dihydroxyacetone phosphate acyltransferase (GNPAT, A4IF87); CDP-diacylglycerol--glycerol-3-phosphate 3-phosphatidyltransferase, mitochondrial (PGS1, Q2KJ28); CRLS1 protein (CRLS1, A5PJS7); Protein tyrosine phosphatase, mitochondrial 1 (PTPMT1, Q2NKZ7); 1-acyl-sn-glycerol-3-phosphate acyltransferase delta (AGPAT4, Q5E9R2)

Metabolites
CDP-DG(16:0/16:0); CDP-DG(22:5(7Z,10Z,13Z,16Z,19Z)/18:2(9Z,12Z)); CL(16:0/16:0/22:5(7Z,10Z,13Z,16Z,19Z)/18:2(9Z,12Z)); Coenzyme A; Cytidine monophosphate; Cytidine triphosphate; Dihydroxyacetone phosphate; Glycerol 3-phosphate; Hydrogen Ion; LPA(16:0/0:0); NAD; NADH; PA(16:0/16:0); PG(16:0/16:0); PGP(16:0/16:0); Palmityl-CoA; Phosphate; Pyrophosphate; Water

References
PMID 22409430, PMID 16305752, PMID 19393038